Cardiolipin Biosynthesis CL(10:0/22:0/23:0/a-25:0) (SMP0600973)

Organism: Rattus norvegicus
Category: Metabolite Pathway / Metabolic
Propagated by homology from SMP0179112

Summary:
Cardiolipin (CL) is an important component of the inner mitochondrial membrane where it constitutes about 20% of the total lipid composition. It is essential for the optimal function of numerous enzymes that are involved in mitochondrial energy metabolism (Wikipedia). Cardiolipin biosynthesis occurs mainly in the mitochondria, but there also exists an alternative synthesis route for CDP-diacylglycerol that takes place in the endoplasmic reticulum. This second route may supplement this pathway. All membrane-localized enzymes are coloured dark green in the image. First, dihydroxyacetone phosphate (or glycerone phosphate) from glycolysis is used by the cytosolic enzyme glycerol-3-phosphate dehydrogenase [NAD(+)] to synthesize sn-glycerol 3-phosphate. Second, the mitochondrial outer membrane enzyme glycerol-3-phosphate acyltransferase esterifies an acyl-group to the sn-1 position of sn-glycerol 3-phosphate to form 1-acyl-sn-glycerol 3-phosphate (lysophosphatidic acid or LPA). Third, the enzyme 1-acyl-sn-glycerol-3-phosphate acyltransferase converts LPA into phosphatidic acid (PA or 1,2-diacyl-sn-glycerol 3-phosphate) by esterifying an acyl-group to the sn-2 position of the glycerol backbone. PA is then transferred to the inner mitochondrial membrane to continue cardiolipin synthesis. Fourth, magnesium-dependent phosphatidate cytidylyltransferase catalyzes the conversion of PA into CDP-diacylglycerol. Fifth, CDP-diacylglycerol--glycerol-3-phosphate 3-phosphatidyltransferase synthesizes phosphatidylglycerophosphate (PGP). Sixth, phosphatidylglycerophosphatase and protein-tyrosine phosphatase dephosphorylates PGP to form phosphatidylglycerol (PG). Last, cardiolipin synthase catalyzes the synthesis of cardiolipin by transferring a phosphatidyl group from a second CDP-diacylglycerol to PG. It requires a divalent metal cation cofactor.

References:
PMID 15057822, PMID 22673903, PMID 15489334, PMID 15632090